One subsystem of AGORA2 Chlorobium phaeobacteroides DSM 266, a genome-scale metabolic model of Chlorobium phaeobacteroides DSM 266, version 2.01: 6 reactions and 9 genes.

1. Alanine dehydrogenase (EC 1.4.1.1)
   L-alanine + Water + Nicotinamide adenine dinucleotide <-> proton + Nicotinamide adenine dinucleotide - reduced + Ammonium + Pyruvate  (cytosol)
   Genes: CPHA266_RS04540 or CPHA266_RS04695

2. Alanine Racemase, EC 5.1.1.1
   L-alanine <-> D-alanine  (cytosol)
   Genes: CPHA266_RS11825

3. D-alanine--D-alanine ligase (EC 6.3.2.4)
   2 D-alanine + ATP -> ADP + D-Alanyl-D-alanine + proton + hydrogenphosphate  (cytosol)

4. Argininosuccinate Synthase, EC 6.3.4.5
   L-aspartate + ATP + L-citrulline -> AMP + N(omega)-(L-Arginino)succinate + proton + Diphosphate  (cytosol)
   Genes: CPHA266_RS06815

5. Argininosuccinate Lyase, EC 4.3.2.1
   N(omega)-(L-Arginino)succinate <-> L-arginine + Fumarate  (cytosol)
   Genes: CPHA266_RS06825

6. Aspartate Transaminase, EC 2.6.1.1
   2-Oxoglutarate + L-aspartate <-> L-glutamate + Oxaloacetate  (cytosol)
   Genes: CPHA266_RS05270 or CPHA266_RS08945 or CPHA266_RS10245 or CPHA266_RS06505

Subsystem: Alanine and aspartate metabolism